EMBL GEMs Lactobacillus algidus DSM 15638: Transport, Outer Membrane Porin
Organism: Lactobacillus algidus DSM 15638
17 reactions.
The model file names no subsystems; reactions are grouped by the subsystem or pathway that their identifiers have in BiGG, VMH, KEGG or MetaCyc, so a group may be only a fragment of its pathway.

1. LalaDgluMdapDala (pentapeptide) transport via diffusion (extracellular to periplasm) (4PEPTtex)
   L-alanine-D-glutamate-meso-2,6-diaminoheptanedioate-D-alanine [extracellular space] <-> L-alanine-D-glutamate-meso-2,6-diaminoheptanedioate-D-alanine [periplasm]

2. GlcNAc-anhMurNAc transport via diffusion (extracellular to periplasm) (ANHGMtex)
   N-Acetyl-D-glucosamine(anhydrous)N-Acetylmuramic acid [extracellular space] <-> N-Acetyl-D-glucosamine(anhydrous)N-Acetylmuramic acid [periplasm]

3. L-aspartate transport via diffusion (extracellular to periplasm) (ASPtex)
   L-Aspartate [extracellular space] <-> L-Aspartate [periplasm]

4. Chloride (Cl-1) transport via diffusion (extracellular to periplasm) (CLtex)
   Chloride [extracellular space] <-> Chloride [periplasm]

5. L-carnitine transport via diffusion (extracellular to periplasm) (CRNtex)
   L-Carnitine [extracellular space] <-> L-Carnitine [periplasm]

6. Copper (Cu+2) transport via diffusion (extracellular to periplasm) (CU2tex)
   Cu2+ [extracellular space] <-> Cu2+ [periplasm]

7. Glycero-3-phosphoethanolamine transport via diffusion (extracellular to periplasm) (G3PEtex)
   Sn-Glycero-3-phosphoethanolamine [extracellular space] <-> Sn-Glycero-3-phosphoethanolamine [periplasm]

8. Glycerophoglycerol transport via diffusion (extracellular to periplasm) (G3PGtex)
   Glycerophosphoglycerol [extracellular space] <-> Glycerophosphoglycerol [periplasm]

9. H2O transport via diffusion (extracellular to periplasm) (H2Otex)
   H2O [extracellular space] <-> H2O [periplasm]
   Genes: none (spontaneous)

10. Hypoxanthine transport via diffusion (extracellular to periplasm) (HYXNtex)
   Hypoxanthine [extracellular space] <-> Hypoxanthine [periplasm]

11. L-lysine transport via diffusion (extracellular to periplasm) (LYStex)
   L-Lysine [extracellular space] <-> L-Lysine [periplasm]

12. Melibiose transport via diffusion (extracellular to periplasm) (MELIBtex)
   Melibiose [extracellular space] <-> Melibiose [periplasm]

13. Magnesium (Mg+2) transport via diffusion (extracellular to periplasm) (MG2tex)
   Magnesium [extracellular space] <-> Magnesium [periplasm]

14. Ammonia transport via diffusion (extracellular to periplasm) (NH4tex)
   Ammonium [extracellular space] <-> Ammonium [periplasm]
   Genes: none (spontaneous)

15. Nitrite transport via diffusion (extracellular to periplasm) (NO2tex)
   Nitrite [extracellular space] <-> Nitrite [periplasm]

16. Putrescine transport via diffusion (extracellular to periplasm) (PTRCtex)
   Putrescine [extracellular space] <-> Putrescine [periplasm]

17. Pyruvate transport via diffusion (extracellular to periplasm) (PYRtex)
   Pyruvate [extracellular space] <-> Pyruvate [periplasm]